A KEGG organism pathway
Organism: Escherichia coli K-12 W3110 (Prokaryotes > Bacteria > Enterobacteria > Escherichia)
Genes are placed on KEGG's reference pathway by orthology. The organism may not use every step.

Reaction sequence 1:
Step 1: L-Lysine => Cadaverine. L-Lysine <=> Cadaverine + CO2 (R00462, EC 4.1.1.18). Catalysed by lysine decarboxylase: ldcC (JW0181), cadA (JW4092).
Step 2: Cadaverine => 5-Aminopentanal. Cadaverine + 2-Oxoglutarate <=> 5-Aminopentanal + L-Glutamate (R12214, EC 2.6.1.82). Catalysed by putrescine aminotransferase: ygjG (JW5510).
Step 3: 5-Aminopentanal => 5-Aminopentanoate. 5-Aminopentanal + NAD+ + H2O <=> 5-Aminopentanoate + NADH + H+ (R12215, EC 1.2.1.19). Catalysed by aminobutyraldehyde dehydrogenase: ydcW (JW1439).
Step 4: 5-Aminopentanoate <=> 5-Oxopentanoate. 5-Aminopentanoate + 2-Oxoglutarate <=> 5-Oxopentanoate + L-Glutamate (R02274, EC 2.6.1.48). Catalysed by 4-aminobutyrate aminotransferase / (S)-3-amino-2-methylpropionate transaminase / 5-aminovalerate transaminase: gabT (JW2637).
Step 5: 5-Oxopentanoate <=> Glutarate. 5-Oxopentanoate + NAD+ + H2O <=> Glutarate + NADH + H+ (R02401, EC 1.2.1.20). Catalysed by succinate-semialdehyde dehydrogenase / glutarate-semialdehyde dehydrogenase: gabD (JW2636).
Step 6: Glutarate + 2-Oxoglutarate => (S)-2-Hydroxyglutarate + Succinate. Glutarate + 2-Oxoglutarate + Oxygen <=> (S)-2-Hydroxyglutarate + Succinate + CO2 (R12216, EC 1.14.11.64). Catalysed by glutarate dioxygenase: ygaT (JW5427).
Step 7: (S)-2-Hydroxyglutarate => 2-Oxoglutarate. (S)-2-Hydroxyglutarate + Quinone <=> 2-Oxoglutarate + Hydroquinone (R12217, EC 1.1.5.13). Catalysed by (S)-2-hydroxyglutarate dehydrogenase: ygaF (JW2635).

Reaction sequence 2 (genes listed for only part of it):
Step 1: L-Lysine => 5-Aminopentanamide. Reaction R00449. No gene is listed for this step.
Step 2: 5-Aminopentanamide => 5-Aminopentanoate. Reaction R02273. No gene is listed for this step.
Step 3: 5-Aminopentanoate <=> 5-Oxopentanoate. Reaction R02274 (gabT), as in step 4 of reaction sequence 1.
Step 4: 5-Oxopentanoate <=> Glutarate. Reaction R02401 (gabD), as in step 5 of reaction sequence 1.
Step 5: Glutarate + 2-Oxoglutarate => (S)-2-Hydroxyglutarate + Succinate. Reaction R12216 (ygaT), as in step 6 of reaction sequence 1.
Step 6: (S)-2-Hydroxyglutarate => 2-Oxoglutarate. Reaction R12217 (ygaF), as in step 7 of reaction sequence 1.
Step 7: From the product of step 4: Glutarate => Glutaryl-CoA. Reaction R13035. No gene is listed for this step.
Step 8: Glutaryl-CoA => Crotonoyl-CoA. Reaction R02488. No gene is listed for this step.
Step 9: Crotonoyl-CoA => (S)-3-Hydroxybutanoyl-CoA. (S)-3-Hydroxybutanoyl-CoA <=> Crotonoyl-CoA + H2O (R03026, EC 4.2.1.17). Catalysed by enoyl-CoA hydratase: paaF (JW1388); 3-hydroxyacyl-CoA dehydrogenase / enoyl-CoA hydratase / 3-hydroxybutyryl-CoA epimerase: yfcX (JW2338); 3-hydroxyacyl-CoA dehydrogenase / enoyl-CoA hydratase / 3-hydroxybutyryl-CoA epimerase / enoyl-CoA isomerase: fadB (JW3822).
Step 10: (S)-3-Hydroxybutanoyl-CoA <=> Acetoacetyl-CoA. (S)-3-Hydroxybutanoyl-CoA + NAD+ <=> Acetoacetyl-CoA + NADH + H+ (R01975, EC 1.1.1.35). Catalysed by 3-hydroxyacyl-CoA dehydrogenase / enoyl-CoA hydratase / 3-hydroxybutyryl-CoA epimerase: yfcX; 3-hydroxyacyl-CoA dehydrogenase / enoyl-CoA hydratase / 3-hydroxybutyryl-CoA epimerase / enoyl-CoA isomerase: fadB.
Step 11: Acetoacetyl-CoA => Acetyl-CoA. 2 Acetyl-CoA <=> CoA + Acetoacetyl-CoA (R00238, EC 2.3.1.9). Catalysed by acetyl-CoA C-acetyltransferase: atoB (JW2218), yqeF (JW5453).

Further reactions:
  L-Lysine <=> D-Lysine (R00460, EC 5.1.1.10). Catalysed by amino-acid racemase: ygeA (JW2808).
  2-Oxoadipate => (R)-2-Hydroxyglutarate. 2-Oxoadipate + Oxygen <=> (R)-2-Hydroxyglutarate + CO2 (R13011, EC 1.13.11.93). Catalysed by 2-oxoadipate dioxygenase/decarboxylase: ydcJ (JW1419).
  (R)-2-Hydroxyglutarate <=> 2-Oxoglutarate (R13036, EC 1.1.-.-). Catalysed by (R)-2-hydroxyglutarate dehydrogenase: ydiJ (JW1677).
  [Dihydrolipoyllysine-residue succinyltransferase] S-glutaryldihydrolipoyllysine => Glutaryl-CoA. Glutaryl-CoA + Enzyme N6-(dihydrolipoyl)lysine <=> CoA + [Dihydrolipoyllysine-residue succinyltransferase] S-glutaryldihydrolipoyllysine (R02571, EC 2.3.1.61). Catalysed by 2-oxoglutarate dehydrogenase E2 component (dihydrolipoamide succinyltransferase): sucB (JW0716).
  Enzyme N6-(dihydrolipoyl)lysine => Enzyme N6-(lipoyl)lysine. Enzyme N6-(dihydrolipoyl)lysine + NAD+ <=> Enzyme N6-(lipoyl)lysine + NADH + H+ (R07618, EC 1.8.1.4). Catalysed by dihydrolipoyl dehydrogenase: lpd (JW0112).
  Acetoacetate + Butanoyl-CoA => Acetoacetyl-CoA. Butanoyl-CoA + Acetoacetate <=> Butanoic acid + Acetoacetyl-CoA (R01365, EC 2.8.3.9). Catalysed by acetate CoA/acetoacetate CoA-transferase alpha subunit: atoD (JW2215); acetate CoA/acetoacetate CoA-transferase beta subunit: atoA (JW2216).

Compounds on the reference map, across all species:
Acetyl-CoA; 2-Oxoglutarate; Glycine; Succinate; L-Lysine; Thiamin diphosphate; Butanoyl-CoA; Acetoacetate; 2-Oxoadipate; Acetoacetyl-CoA; L-Pipecolate; 5-Aminopentanoate; N6-(L-1,3-Dicarboxypropyl)-L-lysine; (S)-2,3,4,5-Tetrahydropyridine-2-carboxylate; Carnitine; Glutarate; Glutaryl-CoA; D-Lysine; Crotonoyl-CoA; L-2-Aminoadipate; 5-Aminopentanamide; (R)-2-Hydroxyglutarate; (3S)-3,6-Diaminohexanoate; (S)-3-Hydroxybutanoyl-CoA; 4-Trimethylammoniobutanal; 4-Trimethylammoniobutanoate; (3S,5S)-3,5-Diaminohexanoate; Procollagen 5-hydroxy-L-lysine; (3S)-3-Hydroxy-N6,N6,N6-trimethyl-L-lysine; Cadaverine; Protein lysine; N6-Acetyl-L-lysine; 5-Acetamidopentanoate; (S)-2-Hydroxyglutarate; 6-Amino-2-oxohexanoate; 5-Oxopentanoate; 5-Phosphooxy-L-lysine; (S)-5-Amino-3-oxohexanoic acid; N6,N6,N6-Trimethyl-L-lysine; D-Lysopine; L-2-Aminoadipate 6-semialdehyde; Delta1-Piperideine-2-carboxylate; 5-(D-Galactosyloxy)-L-lysine-procollagen; (2R,5S)-2,5-Diaminohexanoate; L-3-Aminobutyryl-CoA; Protein N6-methyl-L-lysine; Protein N6,N6-dimethyl-L-lysine; Protein N6,N6,N6-trimethyl-L-lysine; 6-Acetamido-2-oxohexanoate; 2-Amino-5-oxohexanoate; [Dihydrolipoyllysine-residue succinyltransferase] S-glutaryldihydrolipoyllysine; 5-Aminopentanal; Enzyme N6-(lipoyl)lysine; Enzyme N6-(dihydrolipoyl)lysine; L-Hydroxylysine; 4-Carboxy-1-hydroxybutyryl-ThPP

Name of this pathway: Lysine degradation - Escherichia coli K-12 W3110
KEGG pathway ecj00310
Class: Metabolism > Amino acid metabolism

Modules complete in this genome:
  Lysine degradation, bacteria, L-lysine => succinate (M00956)

Related pathways:
  Citrate cycle (TCA cycle); Lysine biosynthesis; Biotin metabolism
